One subsystem of Lactobacillus rhamnosus strain CLS17 (Tjmoutinho/Lactobacillus), a genome-scale metabolic model of Lacticaseibacillus rhamnosus: 3 reactions and 4 genes.
The model file names no subsystems; reactions are grouped by the subsystem or pathway that their identifiers have in BiGG, VMH, KEGG or MetaCyc, so a group may be only a fragment of its pathway.

1. ATP:acetate phosphotransferase, EC 2.7.2.1, 2.7.2.15
   ATP + Acetate <=> ADP + Acetylphosphate  (cytosol)
   Genes: 47715__SBML_DOTYSBML_DOT__peg_._1317 or 47715__SBML_DOTYSBML_DOT__peg_._1630

2. acetyl-CoA:phosphate acetyltransferase, EC 2.3.1.8
   Phosphate + Acetyl-CoA <=> CoA + Acetylphosphate  (cytosol)
   Genes: 47715__SBML_DOTYSBML_DOT__peg_._707

3. L-arginine:taurine amidinotransferase, EC 2.1.4.1
   L-Arginine + Taurine <=> Ornithine + Taurocyamine  (cytosol)
   Genes: 47715__SBML_DOTYSBML_DOT__peg_._2058

Genes: 47715__SBML_DOTYSBML_DOT__peg_._1317, 47715__SBML_DOTYSBML_DOT__peg_._1630, 47715__SBML_DOTYSBML_DOT__peg_._2058, 47715__SBML_DOTYSBML_DOT__peg_._707

Subsystem: Taurine and hypotaurine metabolism